Metabolic pathways - Candidatus Protofrankia datiscae (part 1 of 7)
KEGG pathway fsy01100
Organism: Candidatus Protofrankia datiscae (Prokaryotes > Bacteria > Actinomycetota > Protofrankia)
Derived from the reference map by orthology, which does not show that the pathway is active here.
Class: Pathway map

beta-Oxidation (module M00087, complete in this genome):
(1) Palmitoyl-CoA <=> trans-Hexadec-2-enoyl-CoA. Palmitoyl-CoA + FAD <=> trans-Hexadec-2-enoyl-CoA + FADH2 (R01279, EC 1.3.8.7). Catalysed by acyl-CoA dehydrogenase: FsymDg_0130, FsymDg_2011, FsymDg_2884, FsymDg_2901.
(2) trans-Hexadec-2-enoyl-CoA <=> (S)-3-Hydroxyhexadecanoyl-CoA. (S)-3-Hydroxyhexadecanoyl-CoA <=> trans-Hexadec-2-enoyl-CoA + H2O (R04738, EC 4.2.1.17). Catalysed by enoyl-CoA hydratase: FsymDg_0931; 3-hydroxyacyl-CoA dehydrogenase / enoyl-CoA hydratase / 3-hydroxybutyryl-CoA epimerase: FsymDg_2076.
(3) (S)-3-Hydroxyhexadecanoyl-CoA <=> 3-Oxopalmitoyl-CoA. (S)-3-Hydroxyhexadecanoyl-CoA + NAD+ <=> 3-Oxopalmitoyl-CoA + NADH + H+ (R04737, EC 1.1.1.35). Catalysed by 3-hydroxyacyl-CoA dehydrogenase / enoyl-CoA hydratase / 3-hydroxybutyryl-CoA epimerase: FsymDg_2076.
(4) 3-Oxopalmitoyl-CoA <=> Tetradecanoyl-CoA + Acetyl-CoA. Tetradecanoyl-CoA + Acetyl-CoA <=> CoA + 3-Oxopalmitoyl-CoA (R03991, EC 2.3.1.16). Catalysed by acetyl-CoA acyltransferase: FsymDg_1818, FsymDg_2013, FsymDg_3480.
(5) Tetradecanoyl-CoA <=> trans-Tetradec-2-enoyl-CoA. Tetradecanoyl-CoA + FAD <=> trans-Tetradec-2-enoyl-CoA + FADH2 (R03990, EC 1.3.8.7). Catalysed by acyl-CoA dehydrogenase: FsymDg_0130, FsymDg_2011, FsymDg_2884, FsymDg_2901.
(6) trans-Tetradec-2-enoyl-CoA <=> (S)-3-Hydroxytetradecanoyl-CoA. (S)-3-Hydroxytetradecanoyl-CoA <=> trans-Tetradec-2-enoyl-CoA + H2O (R04740, EC 4.2.1.17). Catalysed by enoyl-CoA hydratase: FsymDg_0931; 3-hydroxyacyl-CoA dehydrogenase / enoyl-CoA hydratase / 3-hydroxybutyryl-CoA epimerase: FsymDg_2076.
(7) (S)-3-Hydroxytetradecanoyl-CoA <=> 3-Oxotetradecanoyl-CoA. (S)-3-Hydroxytetradecanoyl-CoA + NAD+ <=> 3-Oxotetradecanoyl-CoA + NADH (R04739, EC 1.1.1.35). Catalysed by 3-hydroxyacyl-CoA dehydrogenase / enoyl-CoA hydratase / 3-hydroxybutyryl-CoA epimerase: FsymDg_2076.
(8) 3-Oxotetradecanoyl-CoA <=> Lauroyl-CoA + Acetyl-CoA. Lauroyl-CoA + Acetyl-CoA <=> CoA + 3-Oxotetradecanoyl-CoA (R03858, EC 2.3.1.16). Catalysed by acetyl-CoA acyltransferase: FsymDg_1818, FsymDg_2013, FsymDg_3480.
(9) Lauroyl-CoA <=> 2-trans-Dodecenoyl-CoA. Lauroyl-CoA + FAD <=> 2-trans-Dodecenoyl-CoA + FADH2 (R03857, EC 1.3.8.7). Catalysed by acyl-CoA dehydrogenase: FsymDg_0130, FsymDg_2011, FsymDg_2884, FsymDg_2901.
(10) 2-trans-Dodecenoyl-CoA <=> (S)-3-Hydroxydodecanoyl-CoA. (S)-3-Hydroxydodecanoyl-CoA <=> 2-trans-Dodecenoyl-CoA + H2O (R04170, EC 4.2.1.17). Catalysed by enoyl-CoA hydratase: FsymDg_0931; 3-hydroxyacyl-CoA dehydrogenase / enoyl-CoA hydratase / 3-hydroxybutyryl-CoA epimerase: FsymDg_2076.
(11) (S)-3-Hydroxydodecanoyl-CoA <=> 3-Oxododecanoyl-CoA. (S)-3-Hydroxydodecanoyl-CoA + NAD+ <=> 3-Oxododecanoyl-CoA + NADH + H+ (R04741, EC 1.1.1.35). Catalysed by 3-hydroxyacyl-CoA dehydrogenase / enoyl-CoA hydratase / 3-hydroxybutyryl-CoA epimerase: FsymDg_2076.
(12) 3-Oxododecanoyl-CoA <=> Decanoyl-CoA + Acetyl-CoA. Decanoyl-CoA + Acetyl-CoA <=> CoA + 3-Oxododecanoyl-CoA (R04742, EC 2.3.1.16). Catalysed by acetyl-CoA acyltransferase: FsymDg_1818, FsymDg_2013, FsymDg_3480.
(13) Decanoyl-CoA <=> trans-Dec-2-enoyl-CoA. Decanoyl-CoA + FAD <=> trans-Dec-2-enoyl-CoA + FADH2 (R04754, EC 1.3.8.7). Catalysed by acyl-CoA dehydrogenase: FsymDg_0130, FsymDg_2011, FsymDg_2884, FsymDg_2901.
(14) trans-Dec-2-enoyl-CoA <=> (S)-Hydroxydecanoyl-CoA. (S)-Hydroxydecanoyl-CoA <=> trans-Dec-2-enoyl-CoA + H2O (R04744, EC 4.2.1.17). Catalysed by enoyl-CoA hydratase: FsymDg_0931; 3-hydroxyacyl-CoA dehydrogenase / enoyl-CoA hydratase / 3-hydroxybutyryl-CoA epimerase: FsymDg_2076.
(15) (S)-Hydroxydecanoyl-CoA <=> 3-Oxodecanoyl-CoA. Reaction R04743. No gene is listed for this step.
(16) 3-Oxodecanoyl-CoA <=> Octanoyl-CoA + Acetyl-CoA. Octanoyl-CoA + Acetyl-CoA <=> CoA + 3-Oxodecanoyl-CoA (R03778, EC 2.3.1.16). Catalysed by acetyl-CoA acyltransferase: FsymDg_1818, FsymDg_2013, FsymDg_3480.
(17) Octanoyl-CoA <=> trans-Oct-2-enoyl-CoA. Octanoyl-CoA + FAD <=> trans-Oct-2-enoyl-CoA + FADH2 (R03777, EC 1.3.8.7). Catalysed by acyl-CoA dehydrogenase: FsymDg_0130, FsymDg_2011, FsymDg_2884, FsymDg_2901.
(18) trans-Oct-2-enoyl-CoA <=> (S)-3-Hydroxyoctanoyl-CoA. (S)-3-Hydroxyoctanoyl-CoA <=> trans-Oct-2-enoyl-CoA + H2O (R04746, EC 4.2.1.17). Catalysed by enoyl-CoA hydratase: FsymDg_0931; 3-hydroxyacyl-CoA dehydrogenase / enoyl-CoA hydratase / 3-hydroxybutyryl-CoA epimerase: FsymDg_2076.
(19) (S)-3-Hydroxyoctanoyl-CoA <=> 3-Oxooctanoyl-CoA. (S)-3-Hydroxyoctanoyl-CoA + NAD+ <=> 3-Oxooctanoyl-CoA + NADH + H+ (R04745, EC 1.1.1.35). Catalysed by 3-hydroxyacyl-CoA dehydrogenase / enoyl-CoA hydratase / 3-hydroxybutyryl-CoA epimerase: FsymDg_2076.
(20) 3-Oxooctanoyl-CoA <=> Hexanoyl-CoA + Acetyl-CoA. Hexanoyl-CoA + Acetyl-CoA <=> CoA + 3-Oxooctanoyl-CoA (R04747, EC 2.3.1.16). Catalysed by acetyl-CoA acyltransferase: FsymDg_1818, FsymDg_2013, FsymDg_3480.
(21) Hexanoyl-CoA <=> trans-Hex-2-enoyl-CoA. Hexanoyl-CoA + FAD <=> trans-Hex-2-enoyl-CoA + FADH2 (R04751, EC 1.3.8.7). Catalysed by acyl-CoA dehydrogenase: FsymDg_0130, FsymDg_2011, FsymDg_2884, FsymDg_2901.
(22) trans-Hex-2-enoyl-CoA <=> (S)-Hydroxyhexanoyl-CoA. (S)-Hydroxyhexanoyl-CoA <=> trans-Hex-2-enoyl-CoA + H2O (R04749, EC 4.2.1.17). Catalysed by enoyl-CoA hydratase: FsymDg_0931; 3-hydroxyacyl-CoA dehydrogenase / enoyl-CoA hydratase / 3-hydroxybutyryl-CoA epimerase: FsymDg_2076.
(23) (S)-Hydroxyhexanoyl-CoA <=> 3-Oxohexanoyl-CoA. (S)-Hydroxyhexanoyl-CoA + NAD+ <=> 3-Oxohexanoyl-CoA + NADH + H+ (R04748, EC 1.1.1.35). Catalysed by 3-hydroxyacyl-CoA dehydrogenase / enoyl-CoA hydratase / 3-hydroxybutyryl-CoA epimerase: FsymDg_2076.
(24) 3-Oxohexanoyl-CoA <=> Butanoyl-CoA + Acetyl-CoA. Acetyl-CoA + Butanoyl-CoA <=> CoA + 3-Oxohexanoyl-CoA (R01177, EC 2.3.1.16, 2.3.1.9). Catalysed by acetyl-CoA C-acetyltransferase: FsymDg_2075, FsymDg_3822; acetyl-CoA acyltransferase: FsymDg_1818, FsymDg_2013, FsymDg_3480.
(25) Butanoyl-CoA <=> Crotonoyl-CoA. Butanoyl-CoA + FAD <=> FADH2 + Crotonoyl-CoA (R01175, EC 1.3.8.7). Catalysed by acyl-CoA dehydrogenase: FsymDg_0130, FsymDg_2011, FsymDg_2884, FsymDg_2901.
(26) Crotonoyl-CoA <=> (S)-3-Hydroxybutanoyl-CoA. (S)-3-Hydroxybutanoyl-CoA <=> Crotonoyl-CoA + H2O (R03026, EC 4.2.1.150, 4.2.1.17). Catalysed by enoyl-CoA hydratase: FsymDg_0931; short-chain-enoyl-CoA hydratase: FsymDg_2003; 3-hydroxyacyl-CoA dehydrogenase / enoyl-CoA hydratase / 3-hydroxybutyryl-CoA epimerase: FsymDg_2076.
(27) (S)-3-Hydroxybutanoyl-CoA <=> Acetoacetyl-CoA. (S)-3-Hydroxybutanoyl-CoA + NAD+ <=> Acetoacetyl-CoA + NADH + H+ (R01975, EC 1.1.1.35). Catalysed by 3-hydroxyacyl-CoA dehydrogenase / enoyl-CoA hydratase / 3-hydroxybutyryl-CoA epimerase: FsymDg_2076.
(28) Acetoacetyl-CoA <=> Acetyl-CoA. 2 Acetyl-CoA <=> CoA + Acetoacetyl-CoA (R00238, EC 2.3.1.16, 2.3.1.9). Catalysed by acetyl-CoA C-acetyltransferase: FsymDg_2075, FsymDg_3822; acetyl-CoA acyltransferase: FsymDg_1818, FsymDg_2013, FsymDg_3480.

Citrate cycle (TCA cycle, Krebs cycle) (module M00009, complete in this genome):
(1) Acetyl-CoA + Oxaloacetate <=> Citrate. Citrate + CoA <=> Acetyl-CoA + H2O + Oxaloacetate (R00351, EC 2.3.3.1). Catalysed by citrate synthase: FsymDg_0251, FsymDg_0253.
(2) Citrate <=> Isocitrate. Citrate <=> cis-Aconitate + H2O (R01325, EC 4.2.1.3). Catalysed by aconitate hydratase A / 2-methylisocitrate dehydratase: FsymDg_2171. Then: Isocitrate <=> cis-Aconitate + H2O (R01900, EC 4.2.1.3). Catalysed by aconitate hydratase A / 2-methylisocitrate dehydratase: FsymDg_2171. Alternatively: Citrate <=> Isocitrate (R01324, EC 4.2.1.3). Catalysed by aconitate hydratase A / 2-methylisocitrate dehydratase: FsymDg_2171.
(3) Isocitrate <=> 2-Oxoglutarate. Isocitrate + NADP+ <=> Oxalosuccinate + NADPH + H+ (R01899, EC 1.1.1.42). Catalysed by isocitrate dehydrogenase: FsymDg_1919. Then: Oxalosuccinate <=> 2-Oxoglutarate + CO2 (R00268, EC 1.1.1.42). Catalysed by isocitrate dehydrogenase: FsymDg_1919. Alternatively: Isocitrate + NADP+ <=> 2-Oxoglutarate + CO2 + NADPH + H+ (R00267, EC 1.1.1.42). Catalysed by isocitrate dehydrogenase: FsymDg_1919.
(4) 2-Oxoglutarate + Enzyme N6-(lipoyl)lysine => [Dihydrolipoyllysine-residue succinyltransferase] S-succinyldihydrolipoyllysine. 2-Oxoglutarate + Thiamin diphosphate <=> 3-Carboxy-1-hydroxypropyl-ThPP + CO2 (R00621, EC 1.2.4.2). Catalysed by multifunctional 2-oxoglutarate metabolism enzyme: FsymDg_0989. Then: 3-Carboxy-1-hydroxypropyl-ThPP + Enzyme N6-(lipoyl)lysine <=> [Dihydrolipoyllysine-residue succinyltransferase] S-succinyldihydrolipoyllysine + Thiamin diphosphate (R03316, EC 1.2.4.2). Catalysed by multifunctional 2-oxoglutarate metabolism enzyme: FsymDg_0989. Alternatively: 2-Oxoglutarate + Enzyme N6-(lipoyl)lysine <=> [Dihydrolipoyllysine-residue succinyltransferase] S-succinyldihydrolipoyllysine + CO2 (R01700, EC 1.2.4.2). Catalysed by multifunctional 2-oxoglutarate metabolism enzyme: FsymDg_0989.
(5) [Dihydrolipoyllysine-residue succinyltransferase] S-succinyldihydrolipoyllysine => Succinyl-CoA + Enzyme N6-(dihydrolipoyl)lysine. Succinyl-CoA + Enzyme N6-(dihydrolipoyl)lysine <=> CoA + [Dihydrolipoyllysine-residue succinyltransferase] S-succinyldihydrolipoyllysine (R02570, EC 2.3.1.61). Catalysed by multifunctional 2-oxoglutarate metabolism enzyme: FsymDg_0989.
(6) Enzyme N6-(dihydrolipoyl)lysine <=> Enzyme N6-(lipoyl)lysine. Enzyme N6-(dihydrolipoyl)lysine + NAD+ <=> Enzyme N6-(lipoyl)lysine + NADH + H+ (R07618, EC 1.8.1.4). Catalysed by dihydrolipoyl dehydrogenase: FsymDg_3218.
- Alternative to steps 4-5: 2-Oxoglutarate <=> Succinyl-CoA. 2 Reduced ferredoxin + Succinyl-CoA + CO2 + 2 H+ <=> 2 Oxidized ferredoxin + 2-Oxoglutarate + CoA (R01197, EC 1.2.7.11, 1.2.7.3). Catalysed by 2-oxoglutarate/2-oxoacid ferredoxin oxidoreductase subunit alpha: FsymDg_2808, FsymDg_3990; 2-oxoglutarate/2-oxoacid ferredoxin oxidoreductase subunit beta: FsymDg_2807, FsymDg_3991.
(7) Succinyl-CoA <=> Succinate. ATP + Succinate + CoA <=> ADP + Orthophosphate + Succinyl-CoA (R00405, EC 6.2.1.5). Catalysed by succinyl-CoA synthetase alpha subunit: FsymDg_3893; succinyl-CoA synthetase beta subunit: FsymDg_3894.
(8) Succinate <=> Fumarate. Quinone + Succinate <=> Hydroquinone + Fumarate (R02164, EC 1.3.5.1). Catalysed by succinate dehydrogenase flavoprotein subunit: FsymDg_0995, FsymDg_1433; succinate dehydrogenase iron-sulfur subunit: FsymDg_0994, FsymDg_1432; succinate dehydrogenase cytochrome b subunit: FsymDg_0997; succinate dehydrogenase membrane anchor subunit: FsymDg_0996.
(9) Fumarate <=> (S)-Malate. (S)-Malate <=> Fumarate + H2O (R01082, EC 4.2.1.2). Catalysed by fumarate hydratase, class II: FsymDg_0800.
(10) (S)-Malate <=> Oxaloacetate. (S)-Malate + NAD+ <=> Oxaloacetate + NADH + H+ (R00342, EC 1.1.1.37). Catalysed by malate dehydrogenase: FsymDg_3885. Alternatively: (S)-Malate + Quinone <=> Oxaloacetate + Hydroquinone (R00361, EC 1.1.5.4). Catalysed by malate dehydrogenase (quinone): FsymDg_0282.

Pentose phosphate pathway (Pentose phosphate cycle) (module M00004, complete in this genome):
(1) beta-D-Glucose 6-phosphate <=> D-Glucono-1,5-lactone 6-phosphate. beta-D-Glucose 6-phosphate + NADP+ <=> D-Glucono-1,5-lactone 6-phosphate + NADPH + H+ (R02736, EC 1.1.1.363, 1.1.1.49). Catalysed by glucose-6-phosphate 1-dehydrogenase: FsymDg_1706. Alternatively: beta-D-Glucose 6-phosphate + NAD+ <=> D-Glucono-1,5-lactone 6-phosphate + NADH + H+ (R10907, EC 1.1.1.363). Catalysed by glucose-6-phosphate 1-dehydrogenase: FsymDg_1706.
(2) D-Glucono-1,5-lactone 6-phosphate <=> 6-Phospho-D-gluconate. D-Glucono-1,5-lactone 6-phosphate + H2O <=> 6-Phospho-D-gluconate (R02035, EC 3.1.1.31). Catalysed by 6-phosphogluconolactonase: FsymDg_1704.
(3) 6-Phospho-D-gluconate <=> D-Ribulose 5-phosphate. 6-Phospho-D-gluconate + NADP+ <=> D-Ribulose 5-phosphate + CO2 + NADPH + H+ (R01528, EC 1.1.1.44). Catalysed by 6-phosphogluconate dehydrogenase: FsymDg_1326. Alternatively: 6-Phospho-D-gluconate + NAD+ <=> D-Ribulose 5-phosphate + CO2 + NADH + H+ (R10221, EC 1.1.1.343). Catalysed by 6-phosphogluconate dehydrogenase: FsymDg_1326.
(4) D-Ribulose 5-phosphate <=> D-Xylulose 5-phosphate (R01529, EC 5.1.3.1). Catalysed by ribulose-phosphate 3-epimerase: FsymDg_3301.
(5) From the product of step 3: D-Ribulose 5-phosphate <=> D-Ribose 5-phosphate. D-Ribose 5-phosphate <=> D-Ribulose 5-phosphate (R01056, EC 5.3.1.6). Catalysed by ribose 5-phosphate isomerase B: FsymDg_1500, FsymDg_1902.
(6) D-Ribose 5-phosphate + D-Xylulose 5-phosphate <=> Sedoheptulose 7-phosphate + D-Glyceraldehyde 3-phosphate. Sedoheptulose 7-phosphate + D-Glyceraldehyde 3-phosphate <=> D-Ribose 5-phosphate + D-Xylulose 5-phosphate (R01641, EC 2.2.1.1). Catalysed by transketolase: FsymDg_1639, FsymDg_2441.
(7) Sedoheptulose 7-phosphate + D-Glyceraldehyde 3-phosphate <=> D-Erythrose 4-phosphate + D-Fructose 6-phosphate (R08575, EC 2.2.1.2). Catalysed by transaldolase: FsymDg_1707.
(8) D-Erythrose 4-phosphate + D-Xylulose 5-phosphate <=> D-Fructose 6-phosphate + D-Glyceraldehyde 3-phosphate. D-Fructose 6-phosphate + D-Glyceraldehyde 3-phosphate <=> D-Erythrose 4-phosphate + D-Xylulose 5-phosphate (R01067, EC 2.2.1.1). Catalysed by transketolase: FsymDg_1639, FsymDg_2441.
(9) D-Fructose 6-phosphate <=> alpha-D-Glucose 6-phosphate. alpha-D-Glucose 6-phosphate <=> D-Fructose 6-phosphate (R13199, EC 5.3.1.9). Catalysed by glucose-6-phosphate isomerase: FsymDg_4480.
(10) alpha-D-Glucose 6-phosphate <=> beta-D-Glucose 6-phosphate (R02739, EC 5.3.1.9). Catalysed by glucose-6-phosphate isomerase: FsymDg_4480.

Valine/isoleucine biosynthesis, pyruvate => valine / 2-oxobutanoate => isoleucine (module M00019, complete in this genome):
(1) Pyruvate <=> (S)-2-Acetolactate. (S)-2-Acetolactate + CO2 <=> 2 Pyruvate (R00226, EC 2.2.1.6). Catalysed by acetolactate synthase I/II/III large subunit: FsymDg_3762; acetolactate synthase I/III small subunit: FsymDg_3761.
(2) (S)-2-Acetolactate <=> 3-Hydroxy-3-methyl-2-oxobutanoic acid (R05071, EC 1.1.1.86). Catalysed by ketol-acid reductoisomerase: FsymDg_3760.
(3) 3-Hydroxy-3-methyl-2-oxobutanoic acid => (R)-2,3-Dihydroxy-3-methylbutanoate. (R)-2,3-Dihydroxy-3-methylbutanoate + NADP+ <=> 3-Hydroxy-3-methyl-2-oxobutanoic acid + NADPH + H+ (R04440, EC 1.1.1.86). Catalysed by ketol-acid reductoisomerase: FsymDg_3760.
- Alternative to steps 2-3: (S)-2-Acetolactate => (R)-2,3-Dihydroxy-3-methylbutanoate. (R)-2,3-Dihydroxy-3-methylbutanoate + NADP+ <=> (S)-2-Acetolactate + NADPH + H+ (R04439, EC 1.1.1.86). Catalysed by ketol-acid reductoisomerase: FsymDg_3760.
(4) (R)-2,3-Dihydroxy-3-methylbutanoate <=> 3-Methyl-2-oxobutanoic acid. (R)-2,3-Dihydroxy-3-methylbutanoate <=> 3-Methyl-2-oxobutanoic acid + H2O (R04441, EC 4.2.1.9). Catalysed by dihydroxy-acid dehydratase: FsymDg_4505.
(5) 3-Methyl-2-oxobutanoic acid <=> L-Valine. L-Valine + 2-Oxoglutarate <=> 3-Methyl-2-oxobutanoic acid + L-Glutamate (R01214, EC 2.6.1.42). Catalysed by branched-chain amino acid aminotransferase: FsymDg_3753.
(6) New starting compound: 2-Oxobutanoate <=> (S)-2-Aceto-2-hydroxybutanoate. Pyruvate + 2-Oxobutanoate <=> (S)-2-Aceto-2-hydroxybutanoate + CO2 (R08648, EC 2.2.1.6). Catalysed by acetolactate synthase I/II/III large subunit: FsymDg_3762; acetolactate synthase I/III small subunit: FsymDg_3761.
(7) (S)-2-Aceto-2-hydroxybutanoate <=> (R)-3-Hydroxy-3-methyl-2-oxopentanoate (R05069, EC 1.1.1.86). Catalysed by ketol-acid reductoisomerase: FsymDg_3760.
(8) (R)-3-Hydroxy-3-methyl-2-oxopentanoate => (R)-2,3-Dihydroxy-3-methylpentanoate. (R)-2,3-Dihydroxy-3-methylpentanoate + NADP+ <=> (R)-3-Hydroxy-3-methyl-2-oxopentanoate + NADPH + H+ (R05068, EC 1.1.1.86). Catalysed by ketol-acid reductoisomerase: FsymDg_3760.
(9) (R)-2,3-Dihydroxy-3-methylpentanoate <=> (S)-3-Methyl-2-oxopentanoic acid. (R)-2,3-Dihydroxy-3-methylpentanoate <=> (S)-3-Methyl-2-oxopentanoic acid + H2O (R05070, EC 4.2.1.9). Catalysed by dihydroxy-acid dehydratase: FsymDg_4505.
(10) (S)-3-Methyl-2-oxopentanoic acid <=> L-Isoleucine. L-Isoleucine + 2-Oxoglutarate <=> (S)-3-Methyl-2-oxopentanoic acid + L-Glutamate (R02199, EC 2.6.1.42). Catalysed by branched-chain amino acid aminotransferase: FsymDg_3753.

Glycolysis (Embden-Meyerhof pathway), glucose => pyruvate (module M00001, complete in this genome):
(1) alpha-D-Glucose <=> alpha-D-Glucose 6-phosphate. ATP + alpha-D-Glucose <=> ADP + alpha-D-Glucose 6-phosphate (R01786, EC 2.7.1.2). Catalysed by glucokinase: FsymDg_3153. Alternatively: Polyphosphate + alpha-D-Glucose <=> Polyphosphate + alpha-D-Glucose 6-phosphate (R02189, EC 2.7.1.63). Catalysed by polyphosphate glucokinase: FsymDg_3584.
(2) alpha-D-Glucose 6-phosphate <=> D-Fructose 6-phosphate. Reaction R13199 (FsymDg_4480), as in step 9 of module M00004.
(3) D-Fructose 6-phosphate <=> D-Fructose 1,6-bisphosphate. ATP + D-Fructose 6-phosphate <=> ADP + D-Fructose 1,6-bisphosphate (R00756, EC 2.7.1.11). Catalysed by 6-phosphofructokinase 1: FsymDg_4192; ATP-dependent phosphofructokinase / diphosphate-dependent phosphofructokinase: FsymDg_3146.
(4) D-Fructose 1,6-bisphosphate <=> Glycerone phosphate + D-Glyceraldehyde 3-phosphate (R01068, EC 4.1.2.13). Catalysed by fructose-bisphosphate aldolase, class II: FsymDg_0609.
(5) Glycerone phosphate <=> D-Glyceraldehyde 3-phosphate. D-Glyceraldehyde 3-phosphate <=> Glycerone phosphate (R01015, EC 5.3.1.1). Catalysed by triosephosphate isomerase (TIM): FsymDg_1699.
(6) D-Glyceraldehyde 3-phosphate <=> 3-Phospho-D-glyceroyl phosphate. D-Glyceraldehyde 3-phosphate + Orthophosphate + NAD+ <=> 3-Phospho-D-glyceroyl phosphate + NADH + H+ (R01061, EC 1.2.1.12). Catalysed by glyceraldehyde 3-phosphate dehydrogenase (phosphorylating): FsymDg_1697.
(7) 3-Phospho-D-glyceroyl phosphate <=> 3-Phospho-D-glycerate. ATP + 3-Phospho-D-glycerate <=> ADP + 3-Phospho-D-glyceroyl phosphate (R01512, EC 2.7.2.3). Catalysed by phosphoglycerate kinase: FsymDg_1698.
(8) 3-Phospho-D-glycerate <=> 2-Phospho-D-glycerate. 2-Phospho-D-glycerate <=> 3-Phospho-D-glycerate (R01518, EC 5.4.2.11). Catalysed by 2,3-bisphosphoglycerate-dependent phosphoglycerate mutase: FsymDg_4069.
(9) 2-Phospho-D-glycerate <=> Phosphoenolpyruvate. 2-Phospho-D-glycerate <=> Phosphoenolpyruvate + H2O (R00658, EC 4.2.1.11). Catalysed by enolase 1/2/3: FsymDg_0755.
(10) Phosphoenolpyruvate <=> Pyruvate. ATP + Pyruvate <=> ADP + Phosphoenolpyruvate (R00200, EC 2.7.1.40). Catalysed by pyruvate kinase: FsymDg_1753.

Histidine biosynthesis, PRPP => histidine (module M00026, complete in this genome):
(1) 5-Phospho-alpha-D-ribose 1-diphosphate <=> 1-(5-Phospho-D-ribosyl)-ATP. 1-(5-Phospho-D-ribosyl)-ATP + Diphosphate <=> ATP + 5-Phospho-alpha-D-ribose 1-diphosphate (R01071, EC 2.4.2.17). Catalysed by ATP phosphoribosyltransferase: FsymDg_0672.
(2) 1-(5-Phospho-D-ribosyl)-ATP <=> Phosphoribosyl-AMP. 1-(5-Phospho-D-ribosyl)-ATP + H2O <=> Phosphoribosyl-AMP + Diphosphate (R04035, EC 3.6.1.31). Catalysed by phosphoribosyl-ATP pyrophosphohydrolase: FsymDg_0671.
(3) Phosphoribosyl-AMP <=> 5-(5-Phospho-D-ribosylaminoformimino)-1-(5-phosphoribosyl)-imidazole-4-carboxamide. Phosphoribosyl-AMP + H2O <=> 5-(5-Phospho-D-ribosylaminoformimino)-1-(5-phosphoribosyl)-imidazole-4-carboxamide (R04037, EC 3.5.4.19). Catalysed by phosphoribosyl-AMP cyclohydrolase: FsymDg_2821.
(4) 5-(5-Phospho-D-ribosylaminoformimino)-1-(5-phosphoribosyl)-imidazole-4-carboxamide <=> N-(5'-Phospho-D-1'-ribulosylformimino)-5-amino-1-(5''-phospho-D-ribosyl)-4-imidazolecarboxamide (R04640, EC 5.3.1.16). Catalysed by phosphoribosyl isomerase A: FsymDg_2833.
(5) N-(5'-Phospho-D-1'-ribulosylformimino)-5-amino-1-(5''-phospho-D-ribosyl)-4-imidazolecarboxamide <=> D-erythro-1-(Imidazol-4-yl)glycerol 3-phosphate. N-(5'-Phospho-D-1'-ribulosylformimino)-5-amino-1-(5''-phospho-D-ribosyl)-4-imidazolecarboxamide + L-Glutamine <=> D-erythro-1-(Imidazol-4-yl)glycerol 3-phosphate + 1-(5'-Phosphoribosyl)-5-amino-4-imidazolecarboxamide + L-Glutamate (R04558, EC 4.3.2.10). Catalysed by imidazole glycerol-phosphate synthase subunit HisF: FsymDg_2832; imidazole glycerol-phosphate synthase subunit HisH: FsymDg_2499.
(6) D-erythro-1-(Imidazol-4-yl)glycerol 3-phosphate <=> 3-(Imidazol-4-yl)-2-oxopropyl phosphate. D-erythro-1-(Imidazol-4-yl)glycerol 3-phosphate <=> 3-(Imidazol-4-yl)-2-oxopropyl phosphate + H2O (R03457, EC 4.2.1.19). Catalysed by imidazoleglycerol-phosphate dehydratase: FsymDg_2500.
(7) 3-(Imidazol-4-yl)-2-oxopropyl phosphate <=> L-Histidinol phosphate. L-Histidinol phosphate + 2-Oxoglutarate <=> 3-(Imidazol-4-yl)-2-oxopropyl phosphate + L-Glutamate (R03243, EC 2.6.1.9). Catalysed by histidinol-phosphate aminotransferase: FsymDg_2501.
(8) L-Histidinol phosphate <=> L-Histidinol. L-Histidinol phosphate + H2O <=> L-Histidinol + Orthophosphate (R03013, EC 3.1.3.15). Catalysed by histidinol-phosphatase: FsymDg_0960.
(9) L-Histidinol <=> L-Histidinal. L-Histidinol + NAD+ <=> L-Histidinal + NADH + H+ (R03012, EC 1.1.1.23). Catalysed by histidinol dehydrogenase: FsymDg_2502.
(10) L-Histidinal <=> L-Histidine. L-Histidinal + H2O + NAD+ <=> L-Histidine + NADH + H+ (R01163, EC 1.1.1.23). Catalysed by histidinol dehydrogenase: FsymDg_2502.

Lysine biosynthesis, succinyl-DAP pathway, aspartate => lysine (module M00016, complete in this genome):
(1) L-Aspartate <=> 4-Phospho-L-aspartate. ATP + L-Aspartate <=> ADP + 4-Phospho-L-aspartate (R00480, EC 2.7.2.4). Catalysed by aspartate kinase: FsymDg_0585.
(2) 4-Phospho-L-aspartate <=> L-Aspartate 4-semialdehyde. L-Aspartate 4-semialdehyde + Orthophosphate + NADP+ <=> 4-Phospho-L-aspartate + NADPH + H+ (R02291, EC 1.2.1.11). Catalysed by aspartate-semialdehyde dehydrogenase: FsymDg_0584.
(3) L-Aspartate 4-semialdehyde <=> (2S,4S)-4-Hydroxy-2,3,4,5-tetrahydrodipicolinate. L-Aspartate 4-semialdehyde + Pyruvate <=> (2S,4S)-4-Hydroxy-2,3,4,5-tetrahydrodipicolinate + H2O (R10147, EC 4.3.3.7). Catalysed by 4-hydroxy-tetrahydrodipicolinate synthase: FsymDg_3623.
(4) (2S,4S)-4-Hydroxy-2,3,4,5-tetrahydrodipicolinate <=> 2,3,4,5-Tetrahydrodipicolinate. 2,3,4,5-Tetrahydrodipicolinate + NAD+ + H2O <=> (2S,4S)-4-Hydroxy-2,3,4,5-tetrahydrodipicolinate + NADH + H+ (R04198, EC 1.17.1.8). Catalysed by 4-hydroxy-tetrahydrodipicolinate reductase: FsymDg_3631. Alternatively: 2,3,4,5-Tetrahydrodipicolinate + NADP+ + H2O <=> (2S,4S)-4-Hydroxy-2,3,4,5-tetrahydrodipicolinate + NADPH + H+ (R04199, EC 1.17.1.8). Catalysed by 4-hydroxy-tetrahydrodipicolinate reductase: FsymDg_3631.
(5) 2,3,4,5-Tetrahydrodipicolinate <=> N-Succinyl-2-L-amino-6-oxoheptanedioate. Succinyl-CoA + 2,3,4,5-Tetrahydrodipicolinate + H2O <=> CoA + N-Succinyl-2-L-amino-6-oxoheptanedioate (R04365, EC 2.3.1.117). Catalysed by 2,3,4,5-tetrahydropyridine-2,6-dicarboxylate N-succinyltransferase: FsymDg_0845.
(6) N-Succinyl-2-L-amino-6-oxoheptanedioate <=> N-Succinyl-LL-2,6-diaminoheptanedioate. N-Succinyl-LL-2,6-diaminoheptanedioate + 2-Oxoglutarate <=> N-Succinyl-2-L-amino-6-oxoheptanedioate + L-Glutamate (R04475, EC 2.6.1.17). Catalysed by acetylornithine/N-succinyldiaminopimelate aminotransferase: FsymDg_3275.
(7) N-Succinyl-LL-2,6-diaminoheptanedioate <=> LL-2,6-Diaminoheptanedioate. N-Succinyl-LL-2,6-diaminoheptanedioate + H2O <=> Succinate + LL-2,6-Diaminoheptanedioate (R02734, EC 3.5.1.18). Catalysed by succinyl-diaminopimelate desuccinylase: FsymDg_0846.
(8) LL-2,6-Diaminoheptanedioate <=> meso-2,6-Diaminoheptanedioate (R02735, EC 5.1.1.7). Catalysed by diaminopimelate epimerase: FsymDg_1156.
(9) meso-2,6-Diaminoheptanedioate <=> L-Lysine. meso-2,6-Diaminoheptanedioate <=> L-Lysine + CO2 (R00451, EC 4.1.1.20). Catalysed by diaminopimelate decarboxylase: FsymDg_1856.

Cobalamin biosynthesis, cobyrinate a,c-diamide => cobalamin (module M00122, complete in this genome):
(1) Cob(II)yrinate a,c diamide <=> Adenosyl cobyrinate a,c diamide. 2 ATP + 2 Cob(II)yrinate a,c diamide + [Reduced NADPH---hemoprotein reductase] <=> 2 Triphosphate + 2 Adenosyl cobyrinate a,c diamide + [Oxidized NADPH---hemoprotein reductase] (R12184, EC 2.5.1.17). Catalysed by cob(I)alamin adenosyltransferase: FsymDg_3841; cob(I)alamin adenosyltransferase: FsymDg_2350.
(2) Adenosyl cobyrinate a,c diamide <=> Adenosyl cobyrinate hexaamide. Adenosyl cobyrinate a,c diamide + 4 L-Glutamine + 4 ATP + 4 H2O <=> Adenosyl cobyrinate hexaamide + 4 L-Glutamate + 4 Orthophosphate + 4 ADP (R05225, EC 6.3.5.10). Catalysed by adenosylcobyric acid synthase: FsymDg_2308.
(3) Adenosyl cobyrinate hexaamide <=> Adenosyl cobinamide. ATP + Adenosyl cobyrinate hexaamide + (R)-1-Aminopropan-2-ol <=> ADP + Orthophosphate + Adenosyl cobinamide (R07302, EC 6.3.1.10). Catalysed by adenosylcobinamide-phosphate synthase: FsymDg_2307.
(4) Adenosyl cobinamide <=> Adenosyl cobinamide phosphate. Adenosyl cobinamide + ATP <=> Adenosyl cobinamide phosphate + ADP (R05221, EC 2.7.1.156). Catalysed by adenosylcobinamide kinase / adenosylcobinamide-phosphate guanylyltransferase: FsymDg_3203. Alternatively: Adenosyl cobinamide + GTP <=> Adenosyl cobinamide phosphate + GDP (R06558, EC 2.7.1.156). Catalysed by adenosylcobinamide kinase / adenosylcobinamide-phosphate guanylyltransferase: FsymDg_3203.
- Alternative to steps 3-4: Adenosyl cobyrinate hexaamide <=> Adenosyl cobinamide phosphate. Adenosyl cobyrinate hexaamide + D-1-Aminopropan-2-ol O-phosphate + ATP <=> Adenosyl cobinamide phosphate + ADP + Orthophosphate (R06529, EC 6.3.1.10). Catalysed by adenosylcobinamide-phosphate synthase: FsymDg_2307.
(5) Adenosyl cobinamide phosphate <=> Adenosine-GDP-cobinamide. Adenosyl cobinamide phosphate + GTP <=> Adenosine-GDP-cobinamide + Diphosphate (R05222, EC 2.7.7.62). Catalysed by adenosylcobinamide kinase / adenosylcobinamide-phosphate guanylyltransferase: FsymDg_3203.
(6) New starting compound: Dimethylbenzimidazole <=> N1-(5-Phospho-alpha-D-ribosyl)-5,6-dimethylbenzimidazole. Nicotinate D-ribonucleotide + Dimethylbenzimidazole <=> Nicotinate + N1-(5-Phospho-alpha-D-ribosyl)-5,6-dimethylbenzimidazole + H+ (R04148, EC 2.4.2.21). Catalysed by nicotinate-nucleotide--dimethylbenzimidazole phosphoribosyltransferase: FsymDg_3214.
(7) N1-(5-Phospho-alpha-D-ribosyl)-5,6-dimethylbenzimidazole <=> alpha-Ribazole. N1-(5-Phospho-alpha-D-ribosyl)-5,6-dimethylbenzimidazole + H2O <=> alpha-Ribazole + Orthophosphate (R04594, EC 3.1.3.73). Catalysed by ribonuclease H / adenosylcobalamin/alpha-ribazole phosphatase: FsymDg_3035.
(8) Adenosine-GDP-cobinamide + alpha-Ribazole <=> Cobamide coenzyme. Cobamide coenzyme + GMP <=> Adenosine-GDP-cobinamide + alpha-Ribazole (R05223, EC 2.7.8.26). Catalysed by adenosylcobinamide-GDP ribazoletransferase: FsymDg_3215.

Gluconeogenesis, oxaloacetate => fructose-6P (module M00003, complete in this genome):
(1) Oxaloacetate <=> Phosphoenolpyruvate. GTP + Oxaloacetate <=> GDP + Phosphoenolpyruvate + CO2 (R00431, EC 4.1.1.32). Catalysed by phosphoenolpyruvate carboxykinase (GTP): FsymDg_0785. Alternatively: ITP + Oxaloacetate <=> IDP + Phosphoenolpyruvate + CO2 (R00726, EC 4.1.1.32). Catalysed by phosphoenolpyruvate carboxykinase (GTP): FsymDg_0785.
(2) Phosphoenolpyruvate <=> 2-Phospho-D-glycerate. Reaction R00658 (FsymDg_0755), as in step 9 of module M00001.
(3) 2-Phospho-D-glycerate <=> 3-Phospho-D-glycerate. Reaction R01518 (FsymDg_4069), as in step 8 of module M00001.
(4) 3-Phospho-D-glycerate <=> 3-Phospho-D-glyceroyl phosphate. Reaction R01512 (FsymDg_1698), as in step 7 of module M00001.
(5) 3-Phospho-D-glyceroyl phosphate <=> D-Glyceraldehyde 3-phosphate. Reaction R01061 (FsymDg_1697), as in step 6 of module M00001.
(6) D-Glyceraldehyde 3-phosphate <=> Glycerone phosphate. Reaction R01015 (FsymDg_1699), as in step 5 of module M00001.
(7) Glycerone phosphate + D-Glyceraldehyde 3-phosphate <=> D-Fructose 1,6-bisphosphate. Reaction R01068 (FsymDg_0609), as in step 4 of module M00001.
(8) D-Fructose 1,6-bisphosphate <=> D-Fructose 6-phosphate. D-Fructose 1,6-bisphosphate + H2O <=> D-Fructose 6-phosphate + Orthophosphate (R00762, EC 3.1.3.11). Catalysed by fructose-1,6-bisphosphatase II: FsymDg_0803.

C5 isoprenoid biosynthesis, non-mevalonate pathway (module M00096, complete in this genome):
(1) D-Glyceraldehyde 3-phosphate + Pyruvate <=> 1-Deoxy-D-xylulose 5-phosphate. Pyruvate + D-Glyceraldehyde 3-phosphate <=> 1-Deoxy-D-xylulose 5-phosphate + CO2 (R05636, EC 2.2.1.7). Catalysed by 1-deoxy-D-xylulose-5-phosphate synthase: FsymDg_1812.
(2) 1-Deoxy-D-xylulose 5-phosphate <=> 2-C-Methyl-D-erythritol 4-phosphate. 2-C-Methyl-D-erythritol 4-phosphate + NADP+ <=> 1-Deoxy-D-xylulose 5-phosphate + NADPH + H+ (R05688, EC 1.1.1.267). Catalysed by 1-deoxy-D-xylulose-5-phosphate reductoisomerase: FsymDg_3655.
(3) 2-C-Methyl-D-erythritol 4-phosphate <=> 4-(Cytidine 5'-diphospho)-2-C-methyl-D-erythritol. 2-C-Methyl-D-erythritol 4-phosphate + CTP <=> 4-(Cytidine 5'-diphospho)-2-C-methyl-D-erythritol + Diphosphate (R05633, EC 2.7.7.60). Catalysed by 2-C-methyl-D-erythritol 4-phosphate cytidylyltransferase: FsymDg_4279.
(4) 4-(Cytidine 5'-diphospho)-2-C-methyl-D-erythritol <=> 2-Phospho-4-(cytidine 5'-diphospho)-2-C-methyl-D-erythritol. 4-(Cytidine 5'-diphospho)-2-C-methyl-D-erythritol + ATP <=> 2-Phospho-4-(cytidine 5'-diphospho)-2-C-methyl-D-erythritol + ADP (R05634, EC 2.7.1.148). Catalysed by 4-diphosphocytidyl-2-C-methyl-D-erythritol kinase: FsymDg_0738.
(5) 2-Phospho-4-(cytidine 5'-diphospho)-2-C-methyl-D-erythritol <=> 2-C-Methyl-D-erythritol 2,4-cyclodiphosphate. 2-Phospho-4-(cytidine 5'-diphospho)-2-C-methyl-D-erythritol <=> 2-C-Methyl-D-erythritol 2,4-cyclodiphosphate + CMP (R05637, EC 4.6.1.12). Catalysed by 2-C-methyl-D-erythritol 2,4-cyclodiphosphate synthase: FsymDg_4278.
(6) 2-C-Methyl-D-erythritol 2,4-cyclodiphosphate <=> 1-Hydroxy-2-methyl-2-butenyl 4-diphosphate. 2-C-Methyl-D-erythritol 2,4-cyclodiphosphate + 2 Reduced ferredoxin <=> 1-Hydroxy-2-methyl-2-butenyl 4-diphosphate + H2O + 2 Oxidized ferredoxin (R08689, EC 1.17.7.1). Catalysed by (E)-4-hydroxy-3-methylbut-2-enyl-diphosphate synthase: FsymDg_3653. Alternatively: 1-Hydroxy-2-methyl-2-butenyl 4-diphosphate + H2O + Oxidized flavodoxin <=> 2-C-Methyl-D-erythritol 2,4-cyclodiphosphate + Reduced flavodoxin (R10859, EC 1.17.7.3). Catalysed by (E)-4-hydroxy-3-methylbut-2-enyl-diphosphate synthase: FsymDg_3653.
(7) 1-Hydroxy-2-methyl-2-butenyl 4-diphosphate <=> Isopentenyl diphosphate. 1-Hydroxy-2-methyl-2-butenyl 4-diphosphate + 2 Reduced ferredoxin + 2 H+ <=> Isopentenyl diphosphate + 2 Oxidized ferredoxin + H2O (R05884, EC 1.17.7.4). Catalysed by 4-hydroxy-3-methylbut-2-en-1-yl diphosphate reductase: FsymDg_0815, FsymDg_1171.
